Starch and sucrose metabolism in Clostridium butyricum
Subsystem of Clostridium_butyricum_strain_KNU-L09_SEED_model (Waschina/gapseqEval), a genome-scale metabolic model of Clostridium butyricum. It holds 18 reactions and 16 genes.
The model file names no subsystems; reactions are grouped by the subsystem or pathway that their identifiers have in BiGG, VMH, KEGG or MetaCyc, so a group may be only a fragment of its pathway.

1. 1,4-beta-D-Glucan glucohydrolase, EC 3.2.1.74
   H2O + Celloheptaose ⇌ D-Glucose + Cellohexaose  (cytosol_0)
   Genes: fig|1492.48.peg.1219

2. Amylomaltase (maltotetraose), EC 2.4.1.25, 2.4.1.8, 3.2.1.20
   Maltose + Maltotetraose ⇌ D-Glucose + Maltopentaose  (cytosol_0)
   Genes: fig|1492.48.peg.1022 or fig|1492.48.peg.528

3. cellotriose glucohydrolase, EC 3.2.1.74
   H2O + Cellotriose ⇌ D-Glucose + CELB  (cytosol_0)
   Genes: fig|1492.48.peg.1219

4. 1,4-beta-D-Glucan glucohydrolase, EC 3.2.1.74
   H2O + Cellopentaose ⇌ D-Glucose + Cellotetraose  (cytosol_0)
   Genes: fig|1492.48.peg.1219

5. Amylomaltase (maltopentaose), EC 2.4.1.25, 2.4.1.8, 3.2.1.20
   Maltose + Maltopentaose ⇌ D-Glucose + Maltohexaose  (cytosol_0)
   Genes: fig|1492.48.peg.1022 or fig|1492.48.peg.528

6. alpha,alpha-Trehalose-6-phosphate phosphoglucohydrolase, EC 3.2.1.122, 3.2.1.93
   H2O + Trehalose 6-phosphate ⇌ D-Glucose + D-glucose-6-phosphate  (cytosol_0)
   Genes: fig|1492.48.peg.3927

7. Amylomaltase (maltotriose), EC 2.4.1.25, 2.4.1.8, 3.2.1.20
   Maltose + Amylotriose ⇌ D-Glucose + Maltotetraose  (cytosol_0)
   Genes: fig|1492.48.peg.1022 or fig|1492.48.peg.528

8. Maltodextrin glucosidase (maltotriose), EC 2.4.1.8, 3.2.1.20
   H2O + Amylotriose ⇌ D-Glucose + Maltose  (cytosol_0)
   Genes: fig|1492.48.peg.2204

9. 1,4-beta-D-Glucan glucohydrolase, EC 3.2.1.74
   H2O + Cellotetraose ⇌ D-Glucose + Cellotriose  (cytosol_0)
   Genes: fig|1492.48.peg.1219

10. Dextrin 6-alpha-D-glucanohydrolase, EC 3.2.1.33
   H2O + Starch ⇌ D-Glucose + Amylose  (cytosol_0)
   Genes: fig|1492.48.peg.3835

11. 1,4-beta-D-Glucan glucohydrolase, EC 3.2.1.74
   H2O + Cellohexaose ⇌ D-Glucose + Cellopentaose  (cytosol_0)
   Genes: fig|1492.48.peg.1219

12. maltose glucohydrolase, EC 3.2.1.20
   H2O + Maltose → 2 D-Glucose  (cytosol_0)
   Genes: fig|1492.48.peg.2204 or (fig|1492.48.peg.530 or fig|1492.48.peg.737)

13. cellobiose glucohydrolase, EC 3.2.1.21, 3.2.1.74
   H2O + CELB → 2 D-Glucose  (cytosol_0)
   Genes: fig|1492.48.peg.1219

14. Maltose-6'-phosphate 6-phosphoglucohydrolase, EC 3.2.1.122
   H2O + maltose-6-phosphate → D-Glucose + D-glucose-6-phosphate  (cytosol_0)
   Genes: fig|1492.48.peg.3567

15. sucrose phosphate alpha D glucosyltransferase, EC 2.4.1.7
   Phosphate + Sucrose ⇌ D-Fructose + Glucose-1-phosphate  (cytosol_0)
   Genes: fig|1492.48.peg.2976

16. ATP alpha D glucose 1 phosphate adenylyltransferase, EC 2.7.7.27
   ATP + Glucose-1-phosphate ⇌ PPi + ADPglucose  (cytosol_0)
   Genes: fig|1492.48.peg.93 and fig|1492.48.peg.94

17. 3 phospho D glyceroyl phosphate alpha D glucose 1 phosphate 6 phosphotransferase, EC 2.7.1.106
   H+ + Glucose-1-phosphate + 1,3-Bisphospho-D-glycerate ⇌ 3-Phosphoglycerate + alpha-D-glucose-1,6-biphosphate  (cytosol_0)
   Genes: fig|1492.48.peg.16 or fig|1492.48.peg.1282 or fig|1492.48.peg.3426

18. CTP alpha D glucose 1 phosphate cytidylyltransferase, EC 2.7.7.33
   CTP + Glucose-1-phosphate ⇌ PPi + CDP-glucose  (cytosol_0)
   Genes: fig|1492.48.peg.791